Genome-scale model of Yarrowia lipolytica W29 (yhong075-sketch/iyali26_gem): Transport, ER membrane to vacuolar membrane
Organism: Yarrowia lipolytica
7 reactions.

1. phosphatidate transport, ER membrane-vacuolar membrane (R1800)
   phosphatidate [endosomal membrane] <-> phosphatidate [vacuolar membrane]

2. 1-phosphatidyl-1D-myo-inositol transport, ER membrane-vacuolar membrane (R1801)
   1-phosphatidyl-1D-myo-inositol [endosomal membrane] <-> 1-phosphatidyl-1D-myo-inositol [vacuolar membrane]
   MetaNetX MNXR102336

3. phosphatidyl-L-serine transport, ER membrane-vacuolar membrane (R1802)
   phosphatidyl-L-serine [endosomal membrane] <-> phosphatidyl-L-serine [vacuolar membrane]

4. phosphatidylethanolamine transport, vacuolar membrane-ER membrane (R1803)
   phosphatidylethanolamine [vacuolar membrane] <-> phosphatidylethanolamine [endosomal membrane]

5. 1-phosphatidyl-1D-myo-inositol 3-phosphate transport, vacuolar membrane-ER membrane (R1804)
   1-phosphatidyl-1D-myo-inositol 3-phosphate [vacuolar membrane] <-> 1-phosphatidyl-1D-myo-inositol 3-phosphate [endosomal membrane]

6. 1-phosphatidyl-1D-myo-inositol 3-phosphate transport, vacuolar membrane-Golgi membrane (R1813)
   1-phosphatidyl-1D-myo-inositol 3-phosphate [vacuolar membrane] <-> 1-phosphatidyl-1D-myo-inositol 3-phosphate [Golgi membrane]

7. 1-phosphatidyl-1D-myo-inositol 3,5-bisphosphate transport, vacuolar membrane-cell envelope (R1814)
   1-phosphatidyl-1D-myo-inositol 3,5-bisphosphate [vacuolar membrane] <-> 1-phosphatidyl-1D-myo-inositol 3,5-bisphosphate [endosome]